One subsystem of Gut microbiome atlas model msp_1158, a genome-scale metabolic model of Porphyromonas somerae (metagenomic species pangenome msp_1158): 8 reactions.
The model file names no subsystems; reactions are grouped by the subsystem or pathway that their identifiers have in BiGG, VMH, KEGG or MetaCyc, so a group may be only a fragment of its pathway.

- ATP + Ala-Ala + UDP-N-acetylmuramoyl-L-alanyl-D-glutamyl-L-lysine => ADP + Phosphate + H+ + UDP-N-acetylmuramoyl-L-alanyl-D-glutamyl-L-lysyl-D-alanyl-D-alanine in the cytosol. UDP-N-acetylmuramoyl-L-alanyl-D-glutamyl-L-lysine:alanyl-D-alanine (EC 6.3.2.10), no gene assigned.
- ATP + Ala-Ala + UDP-N-acetylmuramoyl-L-alanyl-gamma-D-glutamyl-L-lysine => ADP + Phosphate + H+ + UDPMurAc(oyl-L-Ala-D-gamma-Glu-L-Lys-D-Ala-D-Ala) in the cytosol. UDP-N-acetylmuramoyl-L-alanyl-D-glutamyl-L-lysine:alanyl-D-alanine (EC 6.3.2.10), no gene assigned.
- Undecaprenylphosphate + UDPMurAc(oyl-L-Ala-D-gamma-Glu-L-Lys-D-Ala-D-Ala) <=> UMP + MurAc(oyl-L-Ala-D-gamma-Glu-L-Lys-D-Ala-D-Ala)-diphospho- undecaprenol in the cytosol. UDPMurAc(oyl-L-Ala-D-gamma-Glu-L-Lys-D-Ala-D-Ala):undecaprenyl- (EC 2.7.8.13), no gene assigned.
- Undecaprenylphosphate + UDP-N-acetylmuramoyl-L-alanyl-D-glutamyl-6-carboxy-L-lysyl-D-alanyl- D-alanine <=> UMP + Undecaprenyl-diphospho-N-acetylmuramoyl-L-alanyl-D-glutamyl-meso-2-6-diaminopimeloyl-D-alanyl-D-alanine in the cytosol. UDPMurAc(oyl-L-Ala-D-gamma-Glu-L-Lys-D-Ala-D-Ala):undecaprenyl- (EC 2.7.8.13), no gene assigned.
- UDP-N-acetylglucosamine + Undecaprenyl-diphospho-N-acetylmuramoyl-L-alanyl-D-glutamyl-meso-2-6-diaminopimeloyl-D-alanyl-D-alanine <=> UDP + Undecaprenyl-diphospho-N-acetylmuramoyl--N-acetylglucosamine-L-ala-D-glu-meso-2-6-diaminopimeloyl-D-ala-D-ala in the cytosol. UDP-N-acetylglucosamine-N-acetylmuramyl-(pentapeptide)pyrophosphoryl-undecaprenol N-acetylglucosamine transferase (EC 2.4.1.227), no gene assigned.
- UDP-N-acetylglucosamine + MurAc(oyl-L-Ala-D-gamma-Glu-L-Lys-D-Ala-D-Ala)-diphospho- undecaprenol <=> UDP + Undecaprenyl-diphospho-N-acetylmuramoyl-(N-acetylglucosamine)-L-alanyl-gamma-D-glutamyl-L-lysyl-D-alanyl-D-alanine in the cytosol. UDP-N-acetylglucosamine-N-acetylmuramyl-(pentapeptide)pyrophosphoryl-undecaprenol N-acetylglucosamine transferase (EC 2.4.1.227), no gene assigned.
- ATP + Undecaprenol => ADP + Undecaprenylphosphate in the cytosol. ATP:undecaprenol phosphotransferase (EC 2.7.1.66), no gene assigned.
- H2O + Bactoprenyl diphosphate => Phosphate + H+ + Undecaprenylphosphate in the cytosol. Undecaprenyl-diphosphate phosphohydrolase (EC 3.6.1.27), no gene assigned.

Subsystem: Peptidoglycan biosynthesis